RAW264_7_withacetate_lactate (mabouelkheirdepauw/modelwithlactateandacetate): Alanine and Aspartate Metabolism
Organism: Mus musculus
7 reactions and 7 genes.

reaction | equation | compartment | EC | gene rule | PMID
Alanine---glyoxylate aminotransferase, glyoxysome | L-Alanine + Glyoxylate -> Glycine + Pyruvate | peroxisome | 2.6.1.44 | Agxt | -
Alanine racemase | L-Alanine <-> D-Alanine | cytoplasm | 5.1.1.1 | Plpbp | -
Argininosuccinate synthase | L-Aspartate + ATP + L-Citrulline -> AMP + N(omega)-(L-Arginino)succinate + H+ + Diphosphate | cytoplasm | 6.3.4.5 | (Ass1) or (Ass1) | -
Argininosuccinate lyase | N(omega)-(L-Arginino)succinate <-> L-Arginine + Fumarate | cytoplasm | 4.3.2.1 | Asl | -
Asparagine synthase (glutamine-hydrolysing) | L-Aspartate + ATP + L-Glutamine + H2O -> AMP + L-Asparagine + L-Glutamate + H+ + Diphosphate | cytoplasm | 6.3.5.4 | (Asns) or (Asns) or (Asns) | -
Aspartate transaminase | 2-Oxoglutarate + L-Aspartate <-> L-Glutamate + Oxaloacetate | cytoplasm | 2.6.1.1 | Got1 | -
Aspartate transaminase | 2-Oxoglutarate + L-Aspartate <-> L-Glutamate + Oxaloacetate | mitochondrion | 2.6.1.1 | Got2 | -